palmitoleate biosynthesis II (plants and bacteria) in an organism or community that the file does not name
Subsystem of B_thetaiotaomicron_VPI5482 (cumbof/muODE), a genome-scale metabolic model of an organism or community that the file does not name. It holds 6 reactions and 2 genes.

reaction | equation | compartment | EC | gene rule | PMID
rxn06556_c0: Dodecanoyl-[acyl-carrier-protein] hydrolase | H2O + Dodecanoyl-ACP => H+ + ACP + ddca | cytosol | 3.1.2.21 | NC_004663_1_1124 or NC_004663_1_2568 | -
rxn08433_c0: fatty-acyl-ACP hydrolase | H2O + Decanoyl-ACP => H+ + ACP + Decanoate | cytosol | 3.1.2.14 | - | -
rxn08434_c0: fatty-acyl-ACP hydrolase | H2O + Myristoyl-ACP => H+ + ACP + Myristic acid | cytosol | 3.1.2.14 | - | -
rxn08438_c0: fatty-acyl-ACP hydrolase | H2O + Octanoyl-ACP => H+ + ACP + octanoate | cytosol | 3.1.2.14 | - | -
rxn09456_c0: fatty-acyl-ACP hydrolase | H2O + Octadecanoyl-ACP => H+ + ACP + ocdca | cytosol | 3.1.2.14 | - | -
rxn34724_c0: RXN-9548 | H2O + Stearoyl-[acyl-carrier protein] => H+ + ACP + ocdca | cytosol | 3.1.2.14 | - | -

Genes: NC_004663_1_1124, NC_004663_1_2568